One subsystem of Path2Models BMID000000140351, a genome-scale metabolic model of Rhodothermus marinus (strain ATCC 43812 / DSM 4252 / R-10): 21 reactions and 27 genes.
The model assigns no subsystems; reactions are grouped by the KEGG pathway of their KEGG reaction, so a group may be only a fragment of its pathway. Arrows are two-way because the pipeline did not curate directions.

reaction | equation | compartment | EC | gene rule | PMID
D-fructose-1,6-bisphosphate D-glyceraldehyde-3-phosphate-lyase (glycerone-phosphate-forming) | D-fructofuranose 1,6-bisphosphate(4-) <=> D-glyceraldehyde 3-phosphate + glycerone phosphate | intracellular | 4.1.2.13 | Rmar_2101 or MetaCyc_GJJ8_2143_MONOMER | -
D-glyceraldehyde-3-phosphate aldose-ketose-isomerase | glycerone phosphate <=> D-glyceraldehyde 3-phosphate | intracellular | 5.3.1.1 | Rmar_1476 or MetaCyc_GJJ8_1508_MONOMER | -
D-Fructose 1-phosphate D-glyceraldehyde-3-phosphate-lyase | D-glyceraldehyde + glycerone phosphate <=> D-fructofuranose 1-phosphate(2-) | intracellular | 4.1.2.13 | Rmar_2101 or MetaCyc_GJJ8_2143_MONOMER | -
Protein-N(pai)-phosphohistidine:sugar N(pai)-phosphotransferase | 2 H(+) + Protein histidine + D-fructofuranose 1-phosphate(2-) <=> beta-D-fructofuranose + Protein N(pi)-phospho-L-histidine | intracellular | 2.7.1.69 | Rmar_1620 | -
alpha-D-Glucose aldose-ketose-isomerase | alpha-D-glucose <=> beta-D-fructofuranose | intracellular | 5.3.1.5 | Rmar_0438 | -
ATP:D-fructose 6-phosphotransferase | H(+) + ADP + beta-D-fructofuranose 6-phosphate(2-) <=> beta-D-fructofuranose + ATP | intracellular | 2.7.1.1, 2.7.1.4 | Rmar_0111 | -
ATP:D-fructose 1-phosphotransferase | H(+) + ADP + D-fructofuranose 1-phosphate(2-) <=> beta-D-fructofuranose + ATP | intracellular | 2.7.1.3 | Rmar_1620 | -
L-Rhamnulose-1-phosphate lactaldehyde-lyase | (S)-lactaldehyde + glycerone phosphate <=> L-rhamnulose 1-phosphate(2-) | intracellular | 4.1.2.19 | MetaCyc_GJJ8_711_MONOMER | -
ATP:L-rhamnulose 1-phosphotransferase | H(+) + L-rhamnulose 1-phosphate(2-) + ADP <=> L-rhamnulose + ATP | intracellular | 2.7.1.5 | Rmar_0693 | -
ATP:D-fructose-6-phosphate 1-phosphotransferase | H(+) + D-fructofuranose 1,6-bisphosphate(4-) + ADP <=> ATP + beta-D-fructofuranose 6-phosphate(2-) | intracellular | 2.7.1.11 | Rmar_0296 or Rmar_2333 or Rmar_1216 or MetaCyc_GJJ8_306_MONOMER or MetaCyc_GJJ8_2379_MONOMER | -
D-Fructose-1,6-bisphosphate 1-phosphohydrolase | H2O + D-fructofuranose 1,6-bisphosphate(4-) <=> beta-D-fructofuranose 6-phosphate(2-) + phosphate | intracellular | 3.1.3.11 | Rmar_1216 or Rmar_0296 or Rmar_2333 or MetaCyc_GJJ8_1243_MONOMER | -
D-mannose-6-phosphate aldose-ketose-isomerase | beta-D-fructofuranose 6-phosphate(2-) <=> D-mannopyranose 6-phosphate(2-) | intracellular | 5.3.1.8 | Rmar_1238 or MetaCyc_GJJ8_1266_MONOMER | -
D-mannose 6-phosphate 1,6-phosphomutase | alpha-D-mannose 1-phosphate(2-) <=> D-mannopyranose 6-phosphate(2-) | intracellular | 5.4.2.8 | Rmar_1785 or MetaCyc_GJJ8_1818_MONOMER | -
diphosphate:D-fructose-6-phosphate 1-phosphotransferase | H(+) + D-fructofuranose 1,6-bisphosphate(4-) + phosphate <=> diphosphate(3-) + beta-D-fructofuranose 6-phosphate(2-) | intracellular | 2.7.1.90 | Rmar_0296 or Rmar_1216 or Rmar_2333 | -
GTP:alpha-D-mannose-1-phosphate guanylyltransferase | H(+) + GTP + alpha-D-mannose 1-phosphate(2-) <=> diphosphate(3-) + GDP-alpha-D-mannose | intracellular | 2.7.7.13 | Rmar_0883 or MetaCyc_GJJ8_901_MONOMER | -
GDP-mannose:3-phosphoglycerate 3-a-D-mannosyltransferase | H(+) + 2-(alpha-D-mannosyl)-3-phosphonatoglycerate(3-) + GDP(2-) <=> H(+) + 3-phospho-D-glycerate + GDP-alpha-D-mannose | intracellular | 2.4.1.217 | Rmar_0502 or MetaCyc_GJJ8_516_MONOMER | -
GDP:D-mannose-1-phosphate guanylyltransferase | H(+) + GDP-alpha-D-mannose + phosphate <=> H(+) + GDP(2-) + alpha-D-mannose 1-phosphate(2-) | intracellular | 2.7.7.22 | Rmar_0883 or MetaCyc_GJJ8_901_MONOMER | -
beta-D-mannan hydrolases | H2O + 1,4-beta-D-Mannan <=> D-mannopyranose | intracellular | 3.2.1.25, 3.2.1.78 | Rmar_0467 | -
alpha-D-mannosyl-3-phosphoglycerate phosphohydrolase | 2-(alpha-D-mannosyl)-D-glycerate + phosphate <=> 2-(alpha-D-mannosyl)-3-phosphonatoglycerate(3-) + H2O | intracellular | 3.1.3.70 | Rmar_0501 or MetaCyc_GJJ8_515_MONOMER | -
R02438 | L-rhamnofuranose <=> L-rhamnopyranose | intracellular | - | - | -
Poly(beta-D-1,4-mannuronide) lyase | alginate <=> alginate | intracellular | 4.2.2.11, 4.2.2.3 | Rmar_1165 | -

Subsystem: Fructose and mannose metabolism